Beta oxidation of unsaturated fatty acids (n-9) (peroxisomal) in Homo sapiens
Subsystem of ecModel_batch (SysBioChalmers/EnzymeConstrained_humanModels), a genome-scale metabolic model of Homo sapiens. It holds 58 reactions and 9 genes.

1. (arm)
   hexacosenoyl-CoA + O2 => pmet_HMR_3326  (peroxisome)
   Genes: ACOX3 or ACOX1

2. (No1)
   12.8601 prot_O15254 [extracellular] + pmet_HMR_3326 [peroxisome] => H2O2 [peroxisome] + trans,cis-2,17-hexacosadienoyl-CoA [peroxisome]
   Genes: ACOX3

3. (No1)
   H2O [peroxisome] + trans,cis-2,17-hexacosadienoyl-CoA [peroxisome] + 1.5288e-07 prot_P40939 [extracellular] + 1.5288e-07 prot_Q08426 [extracellular] + 1.5288e-07 prot_O75521 [extracellular] + 1.5288e-07 prot_P42126 [extracellular] => 3(S)-hydroxy-hexacosenoyl-CoA [peroxisome]
   Genes: HADHA and EHHADH and ECI1 and ECI2

4. (No1)
   3(S)-hydroxy-hexacosenoyl-CoA [peroxisome] + NAD+ [peroxisome] + 1.5288e-07 prot_Q08426 [extracellular] + 1.5288e-07 prot_P09110 [extracellular] + 1.5288e-07 prot_P51659 [extracellular] => 3-oxo-hexacosenoyl-CoA [peroxisome] + H+ [peroxisome] + NADH [peroxisome]
   Genes: ACAA1 and EHHADH and HSD17B4

5. (No1)
   3-oxo-hexacosenoyl-CoA [peroxisome] + CoA [peroxisome] + 1.8769e-05 prot_P09110 [extracellular] + 1.8769e-05 prot_Q9ULV0 [extracellular] => (15Z)-tetracosenoyl-CoA [peroxisome] + acetyl-CoA [peroxisome]
   Genes: ACAA1 and MYO5B

6. (arm)
   (15Z)-tetracosenoyl-CoA + O2 => pmet_HMR_3330  (peroxisome)
   Genes: ACOX3 or ACOX1

7. (No1)
   12.8601 prot_O15254 [extracellular] + pmet_HMR_3330 [peroxisome] => H2O2 [peroxisome] + trans,cis-2,15-tetracosadienoyl-CoA [peroxisome]
   Genes: ACOX3

8. (No1)
   H2O [peroxisome] + trans,cis-2,15-tetracosadienoyl-CoA [peroxisome] + 1.5288e-07 prot_P40939 [extracellular] + 1.5288e-07 prot_Q08426 [extracellular] + 1.5288e-07 prot_O75521 [extracellular] + 1.5288e-07 prot_P42126 [extracellular] => 3(S)-hydroxy-cis-15-tetracosaenoyl-CoA [peroxisome]
   Genes: HADHA and EHHADH and ECI1 and ECI2

9. (No1)
   3(S)-hydroxy-cis-15-tetracosaenoyl-CoA [peroxisome] + NAD+ [peroxisome] + 1.5288e-07 prot_Q08426 [extracellular] + 1.5288e-07 prot_P09110 [extracellular] + 1.5288e-07 prot_P51659 [extracellular] => 3-oxo-cis-15-tetracosaenoyl-CoA [peroxisome] + H+ [peroxisome] + NADH [peroxisome]
   Genes: ACAA1 and EHHADH and HSD17B4

10. (No1)
   3-oxo-cis-15-tetracosaenoyl-CoA [peroxisome] + CoA [peroxisome] + 1.8769e-05 prot_P09110 [extracellular] + 1.8769e-05 prot_Q9ULV0 [extracellular] => (13Z)-docosenoyl-CoA [peroxisome] + acetyl-CoA [peroxisome]
   Genes: ACAA1 and MYO5B

11. (arm)
   (13Z)-docosenoyl-CoA + O2 => pmet_HMR_3334  (peroxisome)
   Genes: ACOX3 or ACOX1

12. (No1)
   12.8601 prot_O15254 [extracellular] + pmet_HMR_3334 [peroxisome] => H2O2 [peroxisome] + trans,cis-2,13-docosadienoyl-CoA [peroxisome]
   Genes: ACOX3

13. (No1)
   H2O [peroxisome] + trans,cis-2,13-docosadienoyl-CoA [peroxisome] + 1.5288e-07 prot_P40939 [extracellular] + 1.5288e-07 prot_Q08426 [extracellular] + 1.5288e-07 prot_O75521 [extracellular] + 1.5288e-07 prot_P42126 [extracellular] => 3(S)-hydroxy-13-cis-docosenoyl-CoA [peroxisome]
   Genes: HADHA and EHHADH and ECI1 and ECI2

14. (No1)
   3(S)-hydroxy-13-cis-docosenoyl-CoA [peroxisome] + NAD+ [peroxisome] + 1.5288e-07 prot_Q08426 [extracellular] + 1.5288e-07 prot_P09110 [extracellular] + 1.5288e-07 prot_P51659 [extracellular] => 3-oxo-13cis-docosenoyl-CoA [peroxisome] + H+ [peroxisome] + NADH [peroxisome]
   Genes: ACAA1 and EHHADH and HSD17B4

15. (No1)
   3-oxo-13cis-docosenoyl-CoA [peroxisome] + CoA [peroxisome] + 1.8769e-05 prot_P09110 [extracellular] + 1.8769e-05 prot_Q9ULV0 [extracellular] => (11Z)-eicosenoyl-CoA [peroxisome] + acetyl-CoA [peroxisome]
   Genes: ACAA1 and MYO5B

16. (arm)
   (11Z)-eicosenoyl-CoA + O2 => pmet_HMR_3338  (peroxisome)
   Genes: ACOX3 or ACOX1

17. (No1)
   12.8601 prot_O15254 [extracellular] + pmet_HMR_3338 [peroxisome] => H2O2 [peroxisome] + trans,cis-2,11-eicosadienoyl-CoA [peroxisome]
   Genes: ACOX3

18. (No1)
   H2O [peroxisome] + trans,cis-2,11-eicosadienoyl-CoA [peroxisome] + 1.5288e-07 prot_P40939 [extracellular] + 1.5288e-07 prot_Q08426 [extracellular] + 1.5288e-07 prot_O75521 [extracellular] + 1.5288e-07 prot_P42126 [extracellular] => 3(S)-hydroxy-11-cis-eicosenoyl-CoA [peroxisome]
   Genes: HADHA and EHHADH and ECI1 and ECI2

19. (No1)
   3(S)-hydroxy-11-cis-eicosenoyl-CoA [peroxisome] + NAD+ [peroxisome] + 1.5288e-07 prot_Q08426 [extracellular] + 1.5288e-07 prot_P09110 [extracellular] + 1.5288e-07 prot_P51659 [extracellular] => 3-oxo-11-cis-eicosenoyl-CoA [peroxisome] + H+ [peroxisome] + NADH [peroxisome]
   Genes: ACAA1 and EHHADH and HSD17B4

20. (No1)
   3-oxo-11-cis-eicosenoyl-CoA [peroxisome] + CoA [peroxisome] + 1.8769e-05 prot_P09110 [extracellular] + 1.8769e-05 prot_Q9ULV0 [extracellular] => acetyl-CoA [peroxisome] + oleoyl-CoA [peroxisome]
   Genes: ACAA1 and MYO5B

21. (arm)
   O2 + oleoyl-CoA => pmet_HMR_3342  (peroxisome)
   Genes: ACOX3 or ACOX1

22. (No1)
   12.8601 prot_O15254 [extracellular] + pmet_HMR_3342 [peroxisome] => H2O2 [peroxisome] + trans,cis-octadeca-2,9-dienoyl-CoA [peroxisome]
   Genes: ACOX3

23. (No1)
   H2O [peroxisome] + trans,cis-octadeca-2,9-dienoyl-CoA [peroxisome] + 1.5288e-07 prot_P40939 [extracellular] + 1.5288e-07 prot_Q08426 [extracellular] + 1.5288e-07 prot_O75521 [extracellular] + 1.5288e-07 prot_P42126 [extracellular] => (S)-3-hydroxyoleyleoyl-CoA [peroxisome]
   Genes: HADHA and EHHADH and ECI1 and ECI2

24. (No1)
   (S)-3-hydroxyoleyleoyl-CoA [peroxisome] + NAD+ [peroxisome] + 1.5288e-07 prot_Q08426 [extracellular] + 1.5288e-07 prot_P09110 [extracellular] + 1.5288e-07 prot_P51659 [extracellular] => 3-oxooleoyl-CoA [peroxisome] + H+ [peroxisome] + NADH [peroxisome]
   Genes: ACAA1 and EHHADH and HSD17B4

25. (No1)
   3-oxooleoyl-CoA [peroxisome] + CoA [peroxisome] + 1.8769e-05 prot_P09110 [extracellular] + 1.8769e-05 prot_Q9ULV0 [extracellular] => 7-hexadecenoyl-CoA [peroxisome] + acetyl-CoA [peroxisome]
   Genes: ACAA1 and MYO5B

26. (arm)
   7-hexadecenoyl-CoA + O2 => pmet_HMR_3346  (peroxisome)
   Genes: ACOX3 or ACOX1

27. (No1)
   12.8601 prot_O15254 [extracellular] + pmet_HMR_3346 [peroxisome] => H2O2 [peroxisome] + trans,cis-hexadeca-2,7-dienoyl-CoA [peroxisome]
   Genes: ACOX3

28. (No1)
   H2O [peroxisome] + trans,cis-hexadeca-2,7-dienoyl-CoA [peroxisome] + 1.5288e-07 prot_P40939 [extracellular] + 1.5288e-07 prot_Q08426 [extracellular] + 1.5288e-07 prot_O75521 [extracellular] + 1.5288e-07 prot_P42126 [extracellular] => (S)-3-hydroxy-7-hexadecenoyl-CoA [peroxisome]
   Genes: HADHA and EHHADH and ECI1 and ECI2

29. (No1)
   (S)-3-hydroxy-7-hexadecenoyl-CoA [peroxisome] + NAD+ [peroxisome] + 1.5288e-07 prot_Q08426 [extracellular] + 1.5288e-07 prot_P09110 [extracellular] + 1.5288e-07 prot_P51659 [extracellular] => 3-oxo-7-hexadecenoyl-CoA [peroxisome] + H+ [peroxisome] + NADH [peroxisome]
   Genes: ACAA1 and EHHADH and HSD17B4

30. (No1)
   3-oxo-7-hexadecenoyl-CoA [peroxisome] + CoA [peroxisome] + 1.8769e-05 prot_P09110 [extracellular] + 1.8769e-05 prot_Q9ULV0 [extracellular] => 5-tetradecenoyl-CoA [peroxisome] + acetyl-CoA [peroxisome]
   Genes: ACAA1 and MYO5B

31. (arm)
   5-tetradecenoyl-CoA + O2 => pmet_HMR_3350  (peroxisome)
   Genes: ACOX3 or ACOX1

32. (No1)
   12.8601 prot_O15254 [extracellular] + pmet_HMR_3350 [peroxisome] => H2O2 [peroxisome] + trans,cis-myristo-2,5-dienoyl-CoA [peroxisome]
   Genes: ACOX3

33. (No1)
   H2O [peroxisome] + trans,cis-myristo-2,5-dienoyl-CoA [peroxisome] + 1.5288e-07 prot_P40939 [extracellular] + 1.5288e-07 prot_Q08426 [extracellular] + 1.5288e-07 prot_O75521 [extracellular] + 1.5288e-07 prot_P42126 [extracellular] => cis-(3S)-hydroxytetradec-5-enoyl-CoA [peroxisome]
   Genes: HADHA and EHHADH and ECI1 and ECI2

34. (No1)
   cis-(3S)-hydroxytetradec-5-enoyl-CoA [peroxisome] + NAD+ [peroxisome] + 1.5288e-07 prot_Q08426 [extracellular] + 1.5288e-07 prot_P09110 [extracellular] + 1.5288e-07 prot_P51659 [extracellular] => 3-oxomyrist-5-enoyl-CoA [peroxisome] + H+ [peroxisome] + NADH [peroxisome]
   Genes: ACAA1 and EHHADH and HSD17B4

35. (No1)
   3-oxomyrist-5-enoyl-CoA [peroxisome] + CoA [peroxisome] + 1.8769e-05 prot_P09110 [extracellular] + 1.8769e-05 prot_Q9ULV0 [extracellular] => (3Z)-dodecenoyl-CoA [peroxisome] + acetyl-CoA [peroxisome]
   Genes: ACAA1 and MYO5B

36. (reversible) (No1)
   (3Z)-dodecenoyl-CoA [peroxisome] + 1.5288e-07 prot_P40939 [extracellular] + 1.5288e-07 prot_Q08426 [extracellular] + 1.5288e-07 prot_O75521 [extracellular] + 1.5288e-07 prot_P42126 [extracellular] => (2E)-dodecenoyl-CoA [peroxisome]
   Genes: HADHA and EHHADH and ECI1 and ECI2

37. (No1)
   (2E)-dodecenoyl-CoA [peroxisome] + 1.5288e-07 prot_P40939 [extracellular] + 1.5288e-07 prot_Q08426 [extracellular] + 1.5288e-07 prot_O75521 [extracellular] + 1.5288e-07 prot_P42126 [extracellular] => (3Z)-dodecenoyl-CoA [peroxisome]
   Genes: HADHA and EHHADH and ECI1 and ECI2

38. (No1)
   (2E)-dodecenoyl-CoA [peroxisome] + 1.5288e-07 prot_P40939 [extracellular] + 1.5288e-07 prot_Q08426 [extracellular] + 1.5288e-07 prot_O75521 [extracellular] + 1.5288e-07 prot_P42126 [extracellular] => (5Z)-dodecenoyl-CoA [peroxisome]
   Genes: HADHA and EHHADH and ECI1 and ECI2

39. (reversible) (No1)
   (5Z)-dodecenoyl-CoA [peroxisome] + 1.5288e-07 prot_P40939 [extracellular] + 1.5288e-07 prot_Q08426 [extracellular] + 1.5288e-07 prot_O75521 [extracellular] + 1.5288e-07 prot_P42126 [extracellular] => (2E)-dodecenoyl-CoA [peroxisome]
   Genes: HADHA and EHHADH and ECI1 and ECI2

40. (No2)
   12.8601 prot_Q15067 [extracellular] + pmet_HMR_3350 [peroxisome] => H2O2 [peroxisome] + trans,cis-myristo-2,5-dienoyl-CoA [peroxisome]
   Genes: ACOX1

41. (No2)
   12.8601 prot_Q15067 [extracellular] + pmet_HMR_3346 [peroxisome] => H2O2 [peroxisome] + trans,cis-hexadeca-2,7-dienoyl-CoA [peroxisome]
   Genes: ACOX1

42. (No2)
   12.8601 prot_Q15067 [extracellular] + pmet_HMR_3342 [peroxisome] => H2O2 [peroxisome] + trans,cis-octadeca-2,9-dienoyl-CoA [peroxisome]
   Genes: ACOX1

43. (No2)
   12.8601 prot_Q15067 [extracellular] + pmet_HMR_3338 [peroxisome] => H2O2 [peroxisome] + trans,cis-2,11-eicosadienoyl-CoA [peroxisome]
   Genes: ACOX1

44. (No2)
   12.8601 prot_Q15067 [extracellular] + pmet_HMR_3334 [peroxisome] => H2O2 [peroxisome] + trans,cis-2,13-docosadienoyl-CoA [peroxisome]
   Genes: ACOX1

45. (No2)
   12.8601 prot_Q15067 [extracellular] + pmet_HMR_3330 [peroxisome] => H2O2 [peroxisome] + trans,cis-2,15-tetracosadienoyl-CoA [peroxisome]
   Genes: ACOX1

46. (No2)
   12.8601 prot_Q15067 [extracellular] + pmet_HMR_3326 [peroxisome] => H2O2 [peroxisome] + trans,cis-2,17-hexacosadienoyl-CoA [peroxisome]
   Genes: ACOX1

47. (arm)
   O2 + palmitoleoyl-CoA => pmet_HMR_3364  (peroxisome)
   Genes: ACOX3 or ACOX1

48. (No1)
   12.8601 prot_O15254 [extracellular] + pmet_HMR_3364 [peroxisome] => H2O2 [peroxisome] + trans,cis-hexadeca-2,9-dienoyl-CoA [peroxisome]
   Genes: ACOX3

49. (No1)
   H2O [peroxisome] + trans,cis-hexadeca-2,9-dienoyl-CoA [peroxisome] + 1.5288e-07 prot_P40939 [extracellular] + 1.5288e-07 prot_Q08426 [extracellular] + 1.5288e-07 prot_O75521 [extracellular] + 1.5288e-07 prot_P42126 [extracellular] => (S)-3-hydroxypalmitoleoyl-CoA [peroxisome]
   Genes: HADHA and EHHADH and ECI1 and ECI2

50. (No1)
   (S)-3-hydroxypalmitoleoyl-CoA [peroxisome] + NAD+ [peroxisome] + 1.5288e-07 prot_Q08426 [extracellular] + 1.5288e-07 prot_P09110 [extracellular] + 1.5288e-07 prot_P51659 [extracellular] => 3-oxopalmitoleoyl-CoA [peroxisome] + H+ [peroxisome] + NADH [peroxisome]
   Genes: ACAA1 and EHHADH and HSD17B4

51. (No1)
   3-oxopalmitoleoyl-CoA [peroxisome] + CoA [peroxisome] + 1.8769e-05 prot_P09110 [extracellular] + 1.8769e-05 prot_Q9ULV0 [extracellular] => (7Z)-tetradecenoyl-CoA [peroxisome] + acetyl-CoA [peroxisome]
   Genes: ACAA1 and MYO5B

52. (arm)
   (7Z)-tetradecenoyl-CoA + O2 => pmet_HMR_3369  (peroxisome)
   Genes: ACOX3 or ACOX1

53. (No1)
   12.8601 prot_O15254 [extracellular] + pmet_HMR_3369 [peroxisome] => H2O2 [peroxisome] + trans,cis-myristo-2,7-dienoyl-CoA [peroxisome]
   Genes: ACOX3

54. (No1)
   H2O [peroxisome] + trans,cis-myristo-2,7-dienoyl-CoA [peroxisome] + 1.5288e-07 prot_P40939 [extracellular] + 1.5288e-07 prot_Q08426 [extracellular] + 1.5288e-07 prot_O75521 [extracellular] + 1.5288e-07 prot_P42126 [extracellular] => cis-(3S)-hydroxytetradec-7-enoyl-CoA [peroxisome]
   Genes: HADHA and EHHADH and ECI1 and ECI2

55. (No1)
   cis-(3S)-hydroxytetradec-7-enoyl-CoA [peroxisome] + NAD+ [peroxisome] + 1.5288e-07 prot_Q08426 [extracellular] + 1.5288e-07 prot_P09110 [extracellular] + 1.5288e-07 prot_P51659 [extracellular] => 3-oxomyrist-7-enoyl-CoA [peroxisome] + H+ [peroxisome] + NADH [peroxisome]
   Genes: ACAA1 and EHHADH and HSD17B4

56. (No1)
   3-oxomyrist-7-enoyl-CoA [peroxisome] + CoA [peroxisome] + 1.8769e-05 prot_P09110 [extracellular] + 1.8769e-05 prot_Q9ULV0 [extracellular] => (5Z)-dodecenoyl-CoA [peroxisome] + acetyl-CoA [peroxisome]
   Genes: ACAA1 and MYO5B

57. (No2)
   12.8601 prot_Q15067 [extracellular] + pmet_HMR_3369 [peroxisome] => H2O2 [peroxisome] + trans,cis-myristo-2,7-dienoyl-CoA [peroxisome]
   Genes: ACOX1

58. (No2)
   12.8601 prot_Q15067 [extracellular] + pmet_HMR_3364 [peroxisome] => H2O2 [peroxisome] + trans,cis-hexadeca-2,9-dienoyl-CoA [peroxisome]
   Genes: ACOX1

Genes: ACOX3, ACOX1, HADHA, EHHADH, ECI1, ECI2, ACAA1, HSD17B4, MYO5B